# Pyruvate metabolism - Rhodococcus opacus B4
KEGG pathway rop00620
Organism: Rhodococcus opacus B4 (Prokaryotes > Bacteria > Actinomycetota > Rhodococcus)
Derived from the reference map by orthology, which does not show that the pathway is active here.
Class: Metabolism > Carbohydrate metabolism

## Pyruvate oxidation, pyruvate => acetyl-CoA (module M00307, complete in this genome)
Step 1: Pyruvate + Thiamin diphosphate => 2-(alpha-Hydroxyethyl)thiamine diphosphate. Pyruvate + Thiamin diphosphate <=> 2-(alpha-Hydroxyethyl)thiamine diphosphate + CO2 (R00014, EC 1.2.4.1). Catalysed by pyruvate dehydrogenase E1 component: ROP_36130, aceE (ROP_09200), aceE (ROP_22920), ROP_72230, ROP_28790.
Step 2: 2-(alpha-Hydroxyethyl)thiamine diphosphate + Enzyme N6-(lipoyl)lysine <=> [Dihydrolipoyllysine-residue acetyltransferase] S-acetyldihydrolipoyllysine + Thiamin diphosphate (R03270, EC 1.2.4.1). Catalysed by pyruvate dehydrogenase E1 component: ROP_36130, aceE, ROP_72230, ROP_28790.
Step 3: [Dihydrolipoyllysine-residue acetyltransferase] S-acetyldihydrolipoyllysine <=> Acetyl-CoA + Enzyme N6-(dihydrolipoyl)lysine. Acetyl-CoA + Enzyme N6-(dihydrolipoyl)lysine <=> CoA + [Dihydrolipoyllysine-residue acetyltransferase] S-acetyldihydrolipoyllysine (R02569, EC 2.3.1.12). Catalysed by pyruvate dehydrogenase E2 component (dihydrolipoyllysine-residue acetyltransferase): ROP_08780.
- Alternative to steps 1-3: Pyruvate => Acetyl-CoA. Pyruvate + CoA + NAD+ <=> Acetyl-CoA + CO2 + NADH + H+ (R00209, EC 1.2.1.104). Catalysed by pyruvate dehydrogenase E1 component: ROP_36130, aceE, ROP_72230, ROP_28790; dihydrolipoyl dehydrogenase: lpd (ROP_18580), lpd (ROP_26490), lpd (ROP_29090); pyruvate dehydrogenase E2 component (dihydrolipoyllysine-residue acetyltransferase): ROP_08780. Alternatively: 2 Reduced ferredoxin + Acetyl-CoA + CO2 + 2 H+ <=> 2 Oxidized ferredoxin + Pyruvate + CoA (R01196, EC 1.2.7.11). Catalysed by 2-oxoglutarate/2-oxoacid ferredoxin oxidoreductase subunit alpha: ROP_21040, ROP_71780; 2-oxoglutarate/2-oxoacid ferredoxin oxidoreductase subunit beta: ROP_21030, ROP_71790.
Step 4: Enzyme N6-(dihydrolipoyl)lysine <=> Enzyme N6-(lipoyl)lysine. Enzyme N6-(dihydrolipoyl)lysine + NAD+ <=> Enzyme N6-(lipoyl)lysine + NADH + H+ (R07618, EC 1.8.1.4). Catalysed by dihydrolipoyl dehydrogenase: lpd.

## Phosphate acetyltransferase-acetate kinase pathway, acetyl-CoA => acetate (module M00579, complete in this genome)
Step 1: Acetyl-CoA <=> Acetyl phosphate. Acetyl-CoA + Orthophosphate <=> CoA + Acetyl phosphate (R00230, EC 2.3.1.8). Catalysed by phosphotransacetylase: ROP_33390; phosphate acetyltransferase: pta (ROP_19120).
Step 2: Acetyl phosphate <=> Acetate. ATP + Acetate <=> ADP + Acetyl phosphate (R00315, EC 2.7.2.1). Catalysed by acetate kinase: ackA (ROP_19110).

## CAM (Crassulacean acid metabolism), dark (module M00168, complete in this genome)
Step 1: Phosphoenolpyruvate + CO2 => Oxaloacetate. Orthophosphate + Oxaloacetate <=> H2O + Phosphoenolpyruvate + CO2 (R00345, EC 4.1.1.31). Catalysed by phosphoenolpyruvate carboxylase: ppc (ROP_69620).
Step 2: Oxaloacetate <=> (S)-Malate. (S)-Malate + NAD+ <=> Oxaloacetate + NADH + H+ (R00342, EC 1.1.1.37). Catalysed by malate dehydrogenase: mdh (ROP_63030).

## Further reactions
- Pyruvate <=> Phosphoenolpyruvate. ATP + Pyruvate + Orthophosphate <=> AMP + Phosphoenolpyruvate + Diphosphate (R00206, EC 2.7.9.1). Catalysed by pyruvate, orthophosphate dikinase: ROP_24520, ROP_29720, ROP_pROB02-01200.
- Phosphoenolpyruvate => Pyruvate. ATP + Pyruvate <=> ADP + Phosphoenolpyruvate (R00200, EC 2.7.1.40). Catalysed by pyruvate kinase: pyk (ROP_07330), pyk (ROP_26990).
- Acetyl phosphate => Acetate. Acetyl phosphate + H2O <=> Acetate + Orthophosphate (R00317, EC 3.6.1.7). Catalysed by acylphosphatase: acyP (ROP_65790).
- Acetate <=> Acetyl-CoA. ATP + Acetate + CoA <=> ADP + Acetyl-CoA + Orthophosphate (R00229, EC 6.2.1.13). Catalysed by acetate---CoA ligase (ADP-forming): ROP_pROB02-01240.
- Acetate <=> Acetyl adenylate. ATP + Acetate <=> Diphosphate + Acetyl adenylate (R00316, EC 6.2.1.1). Catalysed by acetyl-CoA synthetase: acs (ROP_66320), ROP_28220, acs (ROP_45780), ROP_13190, acs (ROP_42420), ROP_28900.
- Acetyl adenylate <=> Acetyl-CoA. Acetyl adenylate + CoA <=> AMP + Acetyl-CoA (R00236, EC 6.2.1.1). Catalysed by acetyl-CoA synthetase: acs, ROP_28220, ROP_13190, ROP_28900.
- Acetyl-CoA => Acetoacetyl-CoA. 2 Acetyl-CoA <=> CoA + Acetoacetyl-CoA (R00238, EC 2.3.1.16, 2.3.1.9). Catalysed by acetyl-CoA C-acetyltransferase: ROP_46530, pcaF (ROP_10560), ROP_24610, ROP_37620, ROP_47770, ROP_47820, ROP_17880, ROP_11670, ROP_71760, ROP_32540, ROP_58770, ROP_59020, ROP_27190, ROP_27210, ROP_30620, ROP_45440, fadA (ROP_52500), ROP_53020, ROP_53920, ROP_22440, ROP_15540, fadA (ROP_41310), fadA (ROP_25310), ROP_52980.
- Acetyl-CoA => (S)-Malate. (S)-Malate + CoA <=> Acetyl-CoA + H2O + Glyoxylate (R00472, EC 2.3.3.9). Catalysed by malate synthase: glcB (ROP_22910), glcB (ROP_06340).
- (S)-Malate <=> Pyruvate. (S)-Malate + NAD+ <=> Pyruvate + CO2 + NADH + H+ (R00214, EC 1.1.1.38). Catalysed by malate dehydrogenase (oxaloacetate-decarboxylating): ROP_22960, ROP_33750, ROP_60600.
- Pyruvate => Oxaloacetate. ATP + Pyruvate + HCO3- <=> ADP + Orthophosphate + Oxaloacetate (R00344, EC 6.4.1.1). Catalysed by pyruvate carboxylase: pyc (ROP_65680), pyc (ROP_05140).
- Pyruvate => Acetate. Pyruvate + Ubiquinone + H2O <=> Acetate + Ubiquinol + CO2 (R03145, EC 1.2.5.1). Catalysed by pyruvate dehydrogenase (quinone): poxB (ROP_07940).
- Acetyl-CoA => Malonyl-CoA. ATP + Acetyl-CoA + HCO3- <=> ADP + Orthophosphate + Malonyl-CoA (R00742, EC 6.4.1.2). Catalysed by acetyl-CoA carboxylase, biotin carboxylase subunit: accC (ROP_29700); acetyl-CoA carboxylase biotin carboxyl carrier protein: accB (ROP_29710), ROP_64040; acetyl-CoA/propionyl-CoA/long-chain acyl-CoA carboxylase, biotin carboxylase, biotin carboxyl carrier protein: accA (ROP_31190), accA (ROP_63450), accA (ROP_35620); acetyl-CoA/propionyl-CoA carboxylase carboxyl transferase subunit: pccB (ROP_09250).
- Acetyl-CoA <=> Acetate. Acetyl-CoA + Propanoate <=> Acetate + Propanoyl-CoA (R00928, EC 2.8.3.1). Catalysed by propionate CoA-transferase: ROP_21280.
- Acetyl-CoA => alpha-Isopropylmalate. alpha-Isopropylmalate + CoA <=> Acetyl-CoA + 3-Methyl-2-oxobutanoic acid + H2O (R01213, EC 2.3.3.13). Catalysed by 2-isopropylmalate synthase: leuA (ROP_41510), leuA (ROP_52150).
- Phosphoenolpyruvate => Pyruvate. Nucleoside triphosphate + Pyruvate <=> NDP + Phosphoenolpyruvate (R02320, EC 2.7.1.40). Catalysed by pyruvate kinase: pyk.
- Oxaloacetate <=> Phosphoenolpyruvate. GTP + Oxaloacetate <=> GDP + Phosphoenolpyruvate + CO2 (R00431, EC 4.1.1.32). Catalysed by phosphoenolpyruvate carboxykinase (GTP): pckG (ROP_52300).
- Oxaloacetate <=> Phosphoenolpyruvate. ITP + Oxaloacetate <=> IDP + Phosphoenolpyruvate + CO2 (R00726, EC 4.1.1.32). Catalysed by phosphoenolpyruvate carboxykinase (GTP): pckG.
- Oxaloacetate => Pyruvate. Oxaloacetate + 2 Sodium cation <=> Pyruvate + CO2 + 2 Sodium cation (R12212, EC 7.2.4.2). Catalysed by oxaloacetate decarboxylase (Na+ extruding) subunit alpha: ROP_29690.
- (S)-Malate <=> Fumarate. (S)-Malate <=> Fumarate + H2O (R01082, EC 4.2.1.2). Catalysed by fumarate hydratase, class I: ROP_59610; fumarate hydratase, class II: fumC (ROP_59260).
- (S)-Malate <=> Oxaloacetate. (S)-Malate + FAD <=> Oxaloacetate + FADH2 (R01257, EC 1.1.5.4). Catalysed by malate dehydrogenase (quinone): mqo (ROP_66470).
- (S)-Lactate => Acetate. (S)-Lactate + Oxygen <=> Acetate + CO2 + H2O (R00319, EC 1.13.12.4). Catalysed by lactate 2-monooxygenase: ROP_52640.
- Ethanol <=> Acetaldehyde. Ethanol + NADP+ <=> Acetaldehyde + NADPH + H+ (R00746, EC 1.1.1.2). Catalysed by alcohol dehydrogenase (NADP+): ROP_29450, ROP_18380.
- Acetaldehyde <=> Acetyl-CoA. Acetaldehyde + CoA + NAD+ <=> Acetyl-CoA + NADH + H+ (R00228, EC 1.2.1.10). Catalysed by acetaldehyde dehydrogenase: ROP_58610, ROP_37350, ROP_54060, cmtH (ROP_34170), ROP_44490, ROP_pROB02-02250.
- Acetaldehyde <=> Acetate. Acetaldehyde + NAD+ + H2O <=> Acetate + NADH + H+ (R00710, EC 1.2.1.3). Catalysed by aldehyde dehydrogenase (NAD+): ROP_28700, ROP_25250, ROP_47610, ROP_71390, ROP_52320, ROP_pROB01-04030, ROP_71150, ROP_pROB02-01220, ROP_45660, ROP_45020, ROP_17840, pcd (ROP_04830), ROP_25550, ROP_28560.
- Acetaldehyde <=> Acetate. Acetaldehyde + NADP+ + H2O <=> Acetate + NADPH + H+ (R00711, EC 1.2.1.-). Catalysed by aldehyde dehydrogenase: ROP_61390.
- Ethanol <=> Acetaldehyde. Ethanol + NAD+ <=> Acetaldehyde + NADH + H+ (R00754, EC 1.1.1.1). Catalysed by alcohol dehydrogenase: adh (ROP_33600); S-(hydroxymethyl)glutathione dehydrogenase / alcohol dehydrogenase: ROP_09280, ROP_01120, ROP_pROB02-01230, ROP_30230; alcohol dehydrogenase, propanol-preferring: ROP_46300, adh (ROP_48490), ROP_18670.
- (R)-S-Lactoylglutathione => (R)-Lactate. (R)-S-Lactoylglutathione + H2O <=> Glutathione + (R)-Lactate (R01736, EC 3.1.2.6). Catalysed by hydroxyacylglutathione hydrolase: ROP_68820, ROP_pROB01-03280, ROP_pROB01-03310, ROP_00350, ROP_pROB01-03370.

## Compounds on the reference map, across all species
Pyruvate; Acetyl-CoA; Acetate; Oxaloacetate; Succinate; Formate; Thiamin diphosphate; Phosphoenolpyruvate; Malonyl-CoA; Acetaldehyde; Fumarate; (S)-Malate; (S)-Lactate; Acetyl phosphate; (R)-Lactate; Acetoacetyl-CoA; (S)-Lactaldehyde; Ethanol; Methylglyoxal; (R)-Lactaldehyde; (R)-2-Hydroxybutane-1,2,4-tricarboxylate; (R)-2-Ethylmalate; alpha-Isopropylmalate; Acetylenedicarboxylate; (R)-S-Lactoylglutathione; 2-Hydroxyethylenedicarboxylate; 2-(alpha-Hydroxyethyl)thiamine diphosphate; Acetyl adenylate; 2-Propylmalate; Enzyme N6-(lipoyl)lysine; Enzyme N6-(dihydrolipoyl)lysine; [Dihydrolipoyllysine-residue acetyltransferase] S-acetyldihydrolipoyllysine

## Modules complete in this genome
- Phosphate acetyltransferase-acetate kinase pathway, acetyl-CoA => acetate (M00579)
- CAM (Crassulacean acid metabolism), dark (M00168)
- Pyruvate oxidation, pyruvate => acetyl-CoA (M00307)

## Related pathways
- Glycolysis / Gluconeogenesis; Citrate cycle (TCA cycle); Fatty acid biosynthesis; Alanine, aspartate and glutamate metabolism; Glycine, serine and threonine metabolism; Valine, leucine and isoleucine biosynthesis; Lysine biosynthesis; Glyoxylate and dicarboxylate metabolism; Propanoate metabolism; Butanoate metabolism; Nicotinate and nicotinamide metabolism; Biosynthesis of enediyne antibiotics
